polymyxin resistance in Citrobacter youngae
Subsystem of Citrobacter_youngae_Metacyc (JunGeng/Microbiota-D3), a genome-scale metabolic model of Citrobacter youngae. It holds 4 reactions and 3 genes.

1. UDP-beta-L-threo-pentapyranos-4-ulose aminotransferase;UDP-4-amino-4-deoxy-L-arabinose aminotransferase, EC 2.6.1.92, 2.6.1.87
   2-oxoglutarate + UDP-4-amino-4-deoxy-beta-L-arabinopyranose <-> UDP-beta-L-threo-pentapyranos-4-ulose + L-glutamate  (system)
   Genes: WP_124021799.1

2. UDP-4-amino-4-deoxy-L-arabinose formyltransferase, EC 2.1.2.13
   FORMYL-THF-GLU-N + UDP-4-amino-4-deoxy-beta-L-arabinopyranose -> H+ + H4PteGlun + UDP-4-deoxy-4-formamido-beta-L-arabinopyranose  (system)
   Genes: arnA [WP_124021801.1]

3. undecaprenyl-phosphate 4-deoxy-4-formamido-L-arabinose transferase, EC 2.4.2.53
   di-trans,octa-cis-undecaprenyl phosphate + UDP-4-deoxy-4-formamido-beta-L-arabinopyranose -> 4-deoxy-4-formamido-alpha-L-arabinopyranosyl ditrans,octacis-undecaprenyl phosphate + UDP  (system)
   Genes: WP_124021800.1

4. UDP-glucuronate dehydrogenase, EC 1.1.1.305
   NAD+ + UDP-alpha-D-glucuronate -> UDP-beta-L-threo-pentapyranos-4-ulose + CO2 + NADH  (system)
   Genes: arnA [WP_124021801.1]